Steroid biosynthesis in Gemella sanguinis (metagenomic species pangenome msp_0974c)
Subsystem of Gut microbiome atlas model msp_0974c, a genome-scale metabolic model of Gemella sanguinis (metagenomic species pangenome msp_0974c). It holds 3 reactions.
The model file names no subsystems; reactions are grouped by the subsystem or pathway that their identifiers have in BiGG, VMH, KEGG or MetaCyc, so a group may be only a fragment of its pathway.

1. S-Adenosyl-L-methionine:zymosterol C-methyltransferase, EC 2.1.1.41
   S-Adenosyl-L-methionine + Zymosterol → S-Adenosyl-homocysteine + H+ + Fecosterol  (cytosol)

2. rxn07312, EC 2.1.1.41
   S-Adenosyl-L-methionine + Cycloartenol → S-Adenosyl-homocysteine + H+ + 24-Methylenecycloartanol  (cytosol)

3. rxn07325, EC 1.1.1.170
   NADP + 4alpha-Methylzymosterol-4-carboxylate ⇌ NADPH + CO2 + 3-Keto-4-methylzymosterol  (cytosol)